One subsystem of Path2Models BMID000000140728, a genome-scale metabolic model of Shewanella sp. (strain W3-18-1): 29 reactions and 53 genes.
The model assigns no subsystems; reactions are grouped by the KEGG pathway of their KEGG reaction, so a group may be only a fragment of its pathway. Arrows are two-way because the pipeline did not curate directions.

1. isocitrate hydro-lyase (cis-aconitate-forming), EC 4.2.1.3
   H2O + cis-aconitate(3-) <=> isocitrate(3-)  (intracellular)
   Genes: Sputw3181_0534 or Sputw3181_3786

2. isocitrate glyoxylate-lyase (succinate-forming), EC 4.1.3.1
   isocitrate(3-) <=> succinate(2-) + glyoxylate  (intracellular)
   Genes: Sputw3181_2865

3. L-Serine:glyoxylate aminotransferase, EC 2.6.1.45
   L-serine + glyoxylate <=> glycine + 3-hydroxypyruvate  (intracellular)
   Genes: Sputw3181_3750 or Sputw3181_1232

4. 5,10-Methylenetetrahydrofolate:glycine hydroxymethyltransferase, EC 2.1.2.1
   (6R)-5,10-methylenetetrahydrofolate + H2O + glycine <=> L-serine + (6S)-5,6,7,8-tetrahydrofolate  (intracellular)
   Genes: Sputw3181_1232 or Sputw3181_0730 or MetaCyc_GCOY_1263_MONOMER

5. 10-Formyltetrahydrofolate amidohydrolase, EC 3.5.1.10
   H2O + 10-formyltetrahydrofolate(2-) <=> H(+) + formate + (6S)-5,6,7,8-tetrahydrofolate  (intracellular)
   Genes: Sputw3181_2760 or MetaCyc_GCOY_2857_MONOMER

6. Formate:NAD+ oxidoreductase, EC 1.2.1.2
   formate + NAD(+) <=> NADH(2-) + CO(2)  (intracellular)
   Genes: Sputw3181_0894 or Sputw3181_3871 or Sputw3181_3872 or Sputw3181_3873 or Sputw3181_3875 or Sputw3181_3876 or Sputw3181_3877 or MetaCyc_GCOY_914_MONOMER or MetaCyc_GCOY_3984_MONOMER

7. glycine synthase, EC 1.4.4.2, 1.8.1.4, 2.1.2.10
   glycine + (6S)-5,6,7,8-tetrahydrofolate + NAD(+) <=> NADH(2-) + CO(2) + NH4(+) + (6R)-5,10-methylenetetrahydrofolate  (intracellular)
   Genes: Sputw3181_0731 or Sputw3181_0730 or MetaCyc_GCOY_750_MONOMER

8. Formate:ferricytochrome-b1 oxidoreductase, EC 1.2.2.1
   H(+) + CO(2) + ferrocytochrome b1 <=> formate + ferricytochrome b1  (intracellular)
   Genes: MetaCyc_GCOY_914_MONOMER or MetaCyc_GCOY_3984_MONOMER

9. N-Formyl-L-glutamate amidohydrolase, EC 3.5.1.68
   formate + L-glutamate <=> N-formyl-L-glutamate(2-) + H2O  (intracellular)

10. (S)-malate:NAD+ oxidoreductase, EC 1.1.1.299, 1.1.1.37, 1.1.1.38
   H(+) + NADH(2-) + oxaloacetate <=> NAD(+) + (S)-malate  (intracellular)
   Genes: Sputw3181_0722 or MetaCyc_GCOY_742_MONOMER

11. acetyl-CoA:glyoxylate C-acetyltransferase (thioester-hydrolysing, carboxymethyl-forming), EC 2.3.3.9, 4.1.3.2
   H2O + acetyl-CoA(4-) + glyoxylate <=> H(+) + CoA + (S)-malate  (intracellular)
   Genes: Sputw3181_0086 or Sputw3181_2866 or MetaCyc_GCOY_89_MONOMER or MetaCyc_GCOY_2963_MONOMER

12. D-Glycerate:NAD+ 2-oxidoreductase, EC 1.1.1.26, 1.1.1.29, 1.1.1.79, 1.1.1.81
   H(+) + NADH(2-) + 3-hydroxypyruvate <=> D-glycerate + NAD(+)  (intracellular)
   Genes: Sputw3181_3170

13. ATP:(R)-glycerate 3-phosphotransferase, EC 2.7.1.31
   H(+) + 3-phospho-D-glycerate + ADP <=> D-glycerate + ATP  (intracellular)
   Genes: Sputw3181_2631 or MetaCyc_GCOY_2729_MONOMER

14. D-Glycerate:NADP+ 2-oxidoreductase, EC 1.1.1.79, 1.1.1.81, 1.1.1.92
   H(+) + 3-hydroxypyruvate + NADPH <=> D-glycerate + NADP(+)  (intracellular)
   Genes: Sputw3181_3170

15. glycolate:NADP+ oxidoreductase, EC 1.1.1.26, 1.1.1.79
   H(+) + NADPH + glyoxylate <=> glycolate + NADP(+)  (intracellular)
   Genes: Sputw3181_3170

16. 2-Phosphoglycolate phosphohydrolase, EC 3.1.3.18
   H2O + 2-phosphonatoglycolate(3-) <=> glycolate + phosphate  (intracellular)
   Genes: Sputw3181_1940 or Sputw3181_2447 or Sputw3181_3841 or MetaCyc_GCOY_3957_MONOMER or MetaCyc_GCOY_2003_MONOMER

17. Glycolate:NAD+ oxidoreductase, EC 1.1.1.26, 1.1.1.29, 1.1.1.79
   H(+) + NADH(2-) + glyoxylate <=> glycolate + NAD(+)  (intracellular)
   Genes: Sputw3181_3170

18. Glycolate:oxygen 2-oxidoreductase, EC 1.1.3.-, 1.1.3.15
   hydrogen peroxide + glyoxylate <=> glycolate + dioxygen  (intracellular)
   Genes: Sputw3181_3170

19. glycolate:acceptor 2-oxidoreductase, EC 1.1.99.14
   AH2 + glyoxylate <=> glycolate + an oxidized electron acceptor  (intracellular)
   Genes: Sputw3181_3170

20. hydrogen-peroxide:hydrogen-peroxide oxidoreductase, EC 1.11.1.21, 1.11.1.6
   2 H2O + dioxygen <=> 2 hydrogen peroxide  (intracellular)
   Genes: Sputw3181_2629 or Sputw3181_3582 or MetaCyc_GCOY_280_MONOMER or MetaCyc_GCOY_3686_MONOMER

21. D-Ribulose 1,5-bisphosphate oxygenase, EC 4.1.1.-, 4.1.1.39
   2 H(+) + 3-phospho-D-glycerate + 2-phosphonatoglycolate(3-) <=> D-ribulose 1,5-bisphosphate(4-) + dioxygen  (intracellular)
   Genes: Sputw3181_0943 or Sputw3181_3269

22. L-Glutamate:ammonia ligase (ADP-forming), EC 6.3.1.2
   H(+) + L-glutamine zwitterion + ADP + phosphate <=> NH4(+) + ATP + L-glutamate  (intracellular)
   Genes: Sputw3181_0266 or Sputw3181_3071 or Sputw3181_1314 or MetaCyc_GCOY_277_MONOMER or MetaCyc_GCOY_3170_MONOMER

23. Glycine:2-oxoglutarate aminotransferase, EC 2.6.1.4, 2.6.1.44
   2-oxoglutarate + glycine <=> glyoxylate + L-glutamate  (intracellular)
   Genes: Sputw3181_3750

24. L-glutamate:ferredoxin oxidoreductase (transaminating), EC 1.4.7.1
   2 H(+) + 2 reduced ferredoxin + 2-oxoglutarate + L-glutamine zwitterion <=> 2 oxidized ferredoxin + 2 L-glutamate  (intracellular)
   Genes: MetaCyc_GCOY_728_MONOMER

25. 4-hydroxy-2-oxoglutarate glyoxylate-lyase (pyruvate-forming), EC 4.1.1.3, 4.1.2.14, 4.1.3.16
   pyruvate + glyoxylate <=> 4-hydroxy-2-oxoglutarate(2-)  (intracellular)
   Genes: Sputw3181_2139

26. citrate hydro-lyase (cis-aconitate-forming), EC 4.2.1.3, 4.2.1.4
   H2O + cis-aconitate(3-) <=> citrate  (intracellular)
   Genes: Sputw3181_0534 or Sputw3181_3786 or MetaCyc_GCOY_550_MONOMER or MetaCyc_GCOY_3901_MONOMER

27. acetyl-CoA:oxaloacetate C-acetyltransferase (thioester-hydrolysing), EC 2.3.3.1, 2.3.3.3, 4.1.3.7
   H2O + acetyl-CoA(4-) + oxaloacetate <=> H(+) + CoA + citrate  (intracellular)
   Genes: Sputw3181_1734 or MetaCyc_GCOY_1797_MONOMER

28. Acetyl-CoA:acetyl-CoA C-acetyltransferase, EC 2.3.1.16, 2.3.1.9
   CoA + acetoacetyl-CoA(4-) <=> 2 acetyl-CoA(4-)  (intracellular)
   Genes: Sputw3181_2704

29. (3R)-3-Hydroxybutanoyl-CoA hydro-lyase, EC 1.1.1.36, 4.2.1.55
   H2O + crotonoyl-CoA(4-) <=> (R)-3-hydroxybutanoyl-CoA(4-)  (intracellular)
   Genes: MetaCyc_GCOY_2799_MONOMER

Subsystem: Glyoxylate and dicarboxylate metabolism